One subsystem of Path2Models BMID000000140515, a genome-scale metabolic model of Clostridium perfringens (strain ATCC 13124 / NCTC 8237 / Type A): 1 reaction and 1 gene.
The model assigns no subsystems; reactions are grouped by the KEGG pathway of their KEGG reaction, so a group may be only a fragment of its pathway. Arrows are two-way because the pipeline did not curate directions.

reaction | equation | compartment | EC | gene rule | PMID
L-tyrosine:2-oxoglutarate aminotransferase | 2-oxoglutarate + L-tyrosine zwitterion ⇌ 3-(4-hydroxyphenyl)pyruvate + L-glutamate | intracellular | 2.6.1.1, 2.6.1.5, 2.6.1.57, 2.6.1.9 | CPF_1924 | -

Subsystem: Novobiocin biosynthesis